One subsystem of SRR9274929.asm1 (Gibbons-Lab/2021_microbiome_course_data), a genome-scale metabolic model of an organism or community that the file does not name: 15 reactions and 20 genes.
The model file names no subsystems; reactions are grouped by the subsystem or pathway that their identifiers have in BiGG, VMH, KEGG or MetaCyc, so a group may be only a fragment of its pathway.

1. ATP synthase (four protons for one ATP) (periplasm), EC 3.6.3.14
   ADP [cytosol] + 4 H+ [periplasm] + Phosphate [cytosol] <-> ATP [cytosol] + H2O [cytosol] + 3 H+ [cytosol]
   Genes: (k141_1811_110 and k141_1811_111 and k141_1811_112) or (k141_1811_110 and k141_1811_112 and k141_1811_116) or (k141_1811_110 and k141_1811_111 and k141_1811_112 and k141_1811_116)

2. Calcium transport via ABC system, EC 3.6.3.8
   ATP [cytosol] + Calcium [extracellular space] + H2O [cytosol] -> ADP [cytosol] + Calcium [cytosol] + H+ [cytosol] + Phosphate [cytosol]
   Genes: k141_1481_1 or k141_2481_6

3. CYO1b
   2 Ferrocytochrome c C42H53FeN8O6S2 + 0.5 O2 -> 2 Ferricytochrome c C42H52FeN8O6S2 + H2O  (cytosol)

4. NADH dehydrogenase (ubiquinone-8 )
   H+ + NADH + Ubiquinone-8 -> NAD+ + Ubiquinol-8  (cytosol)
   Genes: k141_1257_7

5. NADPH Quinone Reductase (Ubiquinone-8)
   H+ + NADPH + Ubiquinone-8 -> NADP+ + Ubiquinol-8  (cytosol)
   Genes: k141_1257_7

6. NAD transhydrogenase, EC 1.6.1.1, 1.6.1.2, 1.6.1.3
   NAD+ + NADPH -> NADH + NADP+  (cytosol)
   Genes: k141_1924_17 or (k141_1924_17 and k141_1924_19) or (k141_1924_17 and k141_1924_18 and k141_1924_19)

7. Polyphosphate kinase
   ATP + Phosphate -> ADP + Diphosphate  (cytosol)
   Genes: k141_1634_55 or k141_692_22

8. Polyphosphate kinase
   ATP + Diphosphate -> ADP + Inorganic triphosphate  (cytosol)
   Genes: k141_1634_55 or k141_692_22

9. Succinate dehyrdogenase
   FADH2 + Ubiquinone-8 -> FAD + Ubiquinol-8  (cytosol)
   Genes: k141_2406_31

10. Succinate dehydrogenase (irreversible)
   Ubiquinone-8 + Succinate -> Fumarate + Ubiquinol-8  (cytosol)
   Genes: k141_2406_31

11. Tetrathionate Dehydrogenase ubiquinone 8  periplasm
   Ubiquinol-8 [cytosol] + Tetrathionate [periplasm] -> 2 H+ [periplasm] + Ubiquinone-8 [cytosol] + 2 Thiosulfate [periplasm]

12. NAD(P) transhydrogenase (periplasm), EC 1.6.1.1
   2 H+ [periplasm] + NADH [cytosol] + NADP+ [cytosol] -> 2 H+ [cytosol] + NAD+ [cytosol] + NADPH [cytosol]
   Genes: k141_1924_17 and k141_1924_19

13. Thioredoxin reductase (NADPH), EC 1.6.4.5, 1.8.1.9
   H+ + NADPH + Oxidized thioredoxin -> NADP+ + Reduced thioredoxin  (cytosol)
   Genes: k141_1195_13 or k141_1849_38 or k141_2130_1 or k141_917_25 or (k141_2130_1 and k141_917_25)

14. Cytochrome oxidase bd (menaquinol-8: 2 protons) (periplasm)
   2 H+ [cytosol] + Menaquinol 8 [cytosol] + 0.5 O2 [cytosol] -> H2O [cytosol] + 2 H+ [periplasm] + Menaquinone 8 [cytosol]
   Genes: k141_1849_2 and k141_989_1

15. NADPH Quinone Reductase (Menaquinone-8)
   H+ + Menaquinone 8 + NADPH -> Menaquinol 8 + NADP+  (cytosol)
   Genes: k141_233_1

Genes: k141_1811_110, k141_1811_111, k141_1811_112, k141_1811_116, k141_1481_1, k141_2481_6, k141_1849_2, k141_989_1, k141_1257_7, k141_233_1, k141_1924_17, k141_1924_19, k141_1924_18, k141_1634_55, k141_692_22, k141_2406_31, k141_1195_13, k141_1849_38, k141_2130_1, k141_917_25

Subsystem: Oxidative Phosphorylation